Organism: Saccharomyces cerevisiae
Category: Metabolite Pathway / Metabolic

## Summary
The biosynthesis of cardiolipin (CL) begins in the endoplasmic reticulum. Glycerone phosphate interacts with an NADPH resulting in the release of NADP and glycerol 3-phosphate. Glycerol 3-phosphate reacts with glycerol-3-phosphate O-acyltransferase resulting in the release of 1-acyl-sn-glycerol 3-phosphate (lysophosphatidic acid or LysoPA). The resulting compound reacts with an acyl-CoA via lysophosphatidate acyltransferase, resulting in the release of a phosphatidic acid (PA or 1,2-diacyl-sn-glycerol 3-phosphate). Phosphatidic acid is transported to the mitochondrial outer membrane. Once in, it gets transported into the mitochondrial inner membrane. The phosphatidic acid reacts with cytidine triphosphate through a phosphatidate cytidyltransferase resulting in the release of a CDP-diacylglycerol (CDP-DG). The resulting compound reacts with a glycerol 3-phosphate through a CDP-diacylglycerol-glycerol-3-phosphate 3-phosphatidyltransferase resulting in the release of cytidine monophosphate and phosphatidylglycerophosphate (PGP). PGP reacts with phosphatidylglycerophosphatase GEP4 resulting in the release of phosphatidylglycerol (PG). PG reacts with a CDP-DG through a cardiolipin synthase resulting in the release of CL and cytidine monophosphate. Cardiolipin remodelling begins with the removal of an acyl chain to form 1-monolysocardiolipin (1-MLCL) via the lipase Cld1p. This is followed by the enzyme Taz1p transferring an acyl chain from a phospholipid (e.g. phosphatidylcholine) to reform cardiolipin.

## Reactions and transport
1. Hydrogen Ion + Glycerone phosphate + NADPH => NADP + Glycerol 3-phosphate
2. (2E)-Hexadecenoyl-CoA + Glycerol 3-phosphate => Coenzyme A + 1-palmitoylglycerol 3-phosphate; catalysed by Glycerol-3-phosphate O-acyltransferase (GPT2, SCT1)
3. Palmityl-CoA + 1-palmitoylglycerol 3-phosphate => Coenzyme A + PA(15:1(9Z)/15:1(11Z)); catalysed by oleoyl-CoA: lysophosphatidate acyltransferase (LOA1, ALE1, TGL4, SLC1, TGL5)
4. Transport: PA(15:1(9Z)/15:1(11Z)) [Mitochondrial Outer Membrane] => PA(15:1(9Z)/15:1(11Z)) [Inner Membrane]; transporter: Ups1/Mdm35p heterodimer (UPS1, MDM35)
5. Transport: PA(15:1(9Z)/15:1(11Z)) [Endoplasmic Reticulum] => PA(15:1(9Z)/15:1(11Z)) [Mitochondrial Outer Membrane]; transporter: ERMES COMPLEX (MMM1, MDM12, MDM10, MDM34)
6. PA(15:1(9Z)/15:1(11Z)) + Cytidine triphosphate + Hydrogen Ion => CDP-DG(15:1(9Z)/15:1(11Z)) + Pyrophosphate; catalysed by Phosphatidate cytidylyltransferase (CDS1, TAM41); EC 2.7.7.41
7. CDP-DG(15:1(9Z)/15:1(11Z)) + Glycerol 3-phosphate => Cytidine monophosphate + Hydrogen Ion + PGP(15:1(9Z)/15:1(11Z)); catalysed by CDP-diacylglycerol--glycerol-3-phosphate 3-phosphatidyltransferase (PGS1); EC 2.7.8.5
8. Water + PGP(15:1(9Z)/15:1(11Z)) => PG(15:1(9Z)/15:1(11Z)) + Phosphate; catalysed by Phosphatidylglycerophosphatase GEP4, mitochondrial (GEP4); EC 3.1.3.27
9. PG(15:1(9Z)/15:1(11Z)) + CDP-DG(18:0/18:1(9Z)) => Cytidine monophosphate + Hydrogen Ion + CL(15:1(9Z)/15:1(11Z)/18:0/18:1(9Z)); catalysed by Cardiolipin synthase (CMP-forming) (CRD1); EC 2.7.8.41
10. CL(15:1(9Z)/15:1(11Z)/18:0/18:1(9Z)) => CL(15:1(9Z)/15:1(11Z)/18:0/18:1(9Z)) (the change is not specified)
11. CL(15:1(9Z)/15:1(11Z)/18:0/18:1(9Z)) => 1-MLCL(0:0/16:0/16:0/16:0); catalysed by lipase Cldp1 (CENPK1137D_3078)
12. 1-MLCL(0:0/16:0/16:0/16:0) => 2-MLCL(16:0/16:0/16:0/0:0)
13. 2-MLCL(16:0/16:0/16:0/0:0) => 2-MLCL(16:0/16:0/16:0/0:0) (the change is not specified)
14. 2-MLCL(16:0/16:0/16:0/0:0) => CL(15:1(9Z)/15:1(11Z)/18:0/18:1(9Z)); catalysed by transacylase Taz1p (CENPK1137D_1833)

## Proteins
Glycerol-3-phosphate O-acyltransferase 2 (GPT2, P36148); Glycerol-3-phosphate O-acyltransferase 1 (SCT1, P32784); acyl-CoA:lyso-phospholipid acyltransferase (ALE1, Q08548); Probable 1-acyl-sn-glycerol-3-phosphate acyltransferase (SLC1, P33333); Lipase 4 (TGL4, P36165); Lysophosphatidic acid:oleoyl-CoA acyltransferase 1 (LOA1, Q06508); Lipase 5 (TGL5, Q12043); CDP-diacylglycerol--glycerol-3-phosphate 3-phosphatidyltransferase (PGS1, P25578); Phosphatidate cytidylyltransferase, mitochondrial (TAM41, P53230); Phosphatidylglycerophosphatase GEP4, mitochondrial (GEP4, P38812); Protein UPS1, mitochondrial (UPS1, Q05776); Mitochondrial distribution and morphology protein 34 (MDM34, P53083); Phosphatidate cytidylyltransferase (CDS1, P38221); Mitochondrial distribution and morphology protein 35 (MDM35, O60200); Maintenance of mitochondrial morphology protein 1 (MMM1, P41800); Mitochondrial distribution and morphology protein 10 (MDM10, P18409); Mitochondrial distribution and morphology protein 12 (MDM12, Q92328); Cardiolipin synthase (CMP-forming) (CRD1, Q07560); lipase Cldp1 (CENPK1137D_3078, N1P9W4); transacylase Taz1p (CENPK1137D_1833, N1NWI7)

## Metabolites
(2E)-Hexadecenoyl-CoA; 1-MLCL(0:0/16:0/16:0/16:0); 1-palmitoylglycerol 3-phosphate; 2-MLCL(16:0/16:0/16:0/0:0); CDP-DG(15:1(9Z)/15:1(11Z)); CDP-DG(18:0/18:1(9Z)); CL(15:1(9Z)/15:1(11Z)/18:0/18:1(9Z)); Coenzyme A; Cytidine monophosphate; Cytidine triphosphate; Glycerol 3-phosphate; Glycerone phosphate; Hydrogen Ion; NADP; NADPH; PA(15:1(9Z)/15:1(11Z)); PG(15:1(9Z)/15:1(11Z)); PGP(15:1(9Z)/15:1(11Z)); Palmityl-CoA; Phosphate; Pyrophosphate; Water

## References
PMID 8196651, PMID 7961476, PMID 15210723, PMID 7476212, PMID 8789261, PMID 9169874, PMID 11544256, PMID 8196765, PMID 24374639, PMID 7608137, PMID 1332308, PMID 8972579, PMID 8203164

Pathway: Cardiolipin Biosynthesis CL(15:1(9Z)/15:1(11Z)/18:0/18:1(9Z)) (SMP0011312, PW012170)